A KEGG organism pathway
Organism: Cereibacter sphaeroides ATCC 17025 (Prokaryotes > Bacteria > Alphaproteobacteria > Cereibacter)
Derived from the reference map by orthology, which does not show that the pathway is active here.

## Reaction sequence 1
1) Acetyl-CoA <=> Acetyl phosphate. Acetyl-CoA + Orthophosphate <=> CoA + Acetyl phosphate (R00230, EC 2.3.1.8). Catalysed by phosphate acetyltransferase: Rsph17025_2693.
2) Acetyl phosphate <=> Acetate. ATP + Acetate <=> ADP + Acetyl phosphate (R00315, EC 2.7.2.1). Catalysed by acetate kinase: Rsph17025_2692.

## Reaction sequence 2 (genes listed for only part of it)
1) Acetyl-CoA => Pyruvate. Reaction R01196 or R10866. No gene is listed for this step.
2) Pyruvate => Phosphoenolpyruvate. ATP + Pyruvate + Orthophosphate <=> AMP + Phosphoenolpyruvate + Diphosphate (R00206, EC 2.7.9.1). Catalysed by pyruvate, orthophosphate dikinase: Rsph17025_0645.
3) Phosphoenolpyruvate => Oxaloacetate. Reaction R00345. No gene is listed for this step.
  Alternative to steps 2-3: Pyruvate => Oxaloacetate. ATP + Pyruvate + HCO3- <=> ADP + Orthophosphate + Oxaloacetate (R00344, EC 6.4.1.1). Catalysed by pyruvate carboxylase: Rsph17025_0677.
4) Oxaloacetate => (S)-Malate. (S)-Malate + NAD+ <=> Oxaloacetate + NADH + H+ (R00342, EC 1.1.1.37). Catalysed by malate dehydrogenase: Rsph17025_0080.
5) (S)-Malate <=> Fumarate. (S)-Malate <=> Fumarate + H2O (R01082, EC 4.2.1.2). Catalysed by fumarate hydratase, class II: Rsph17025_0721.
6) Fumarate <=> Succinate. Quinone + Succinate <=> Hydroquinone + Fumarate (R02164, EC 1.3.5.1). Catalysed by succinate dehydrogenase flavoprotein subunit: Rsph17025_0088; succinate dehydrogenase iron-sulfur subunit: Rsph17025_0091; succinate dehydrogenase cytochrome b subunit: Rsph17025_0086; succinate dehydrogenase membrane anchor subunit: Rsph17025_0087.
7) Succinate => Succinyl-CoA. ATP + Succinate + CoA <=> ADP + Orthophosphate + Succinyl-CoA (R00405, EC 6.2.1.5). Catalysed by succinyl-CoA synthetase alpha subunit: Rsph17025_0078; succinyl-CoA synthetase beta subunit: Rsph17025_0079.
8) Succinyl-CoA => 2-Oxoglutarate. Reaction R01197. No gene is listed for this step.
9) 2-Oxoglutarate => Isocitrate. Isocitrate + NADP+ <=> 2-Oxoglutarate + CO2 + NADPH + H+ (R00267, EC 1.1.1.42). Catalysed by isocitrate dehydrogenase: Rsph17025_2367, Rsph17025_3039.
10) Isocitrate => cis-Aconitate. Isocitrate <=> cis-Aconitate + H2O (R01900, EC 4.2.1.3). Catalysed by aconitate hydratase: Rsph17025_0464.
11) cis-Aconitate => Citrate. Citrate <=> cis-Aconitate + H2O (R01325, EC 4.2.1.3). Catalysed by aconitate hydratase: Rsph17025_0464.
12) Citrate => (3S)-Citryl-CoA. Reaction R01322. No gene is listed for this step.
13) (3S)-Citryl-CoA => Oxaloacetate + Acetyl-CoA. Reaction R00354. No gene is listed for this step.

## Further reactions
  Acetyl-CoA => Malonyl-CoA. ATP + Acetyl-CoA + HCO3- <=> ADP + Orthophosphate + Malonyl-CoA (R00742, EC 6.4.1.2). Catalysed by acetyl-CoA carboxylase, biotin carboxylase subunit: Rsph17025_1454; acetyl-CoA carboxylase carboxyl transferase subunit alpha: Rsph17025_2479; acetyl-CoA carboxylase carboxyl transferase subunit beta: Rsph17025_2986; acetyl-CoA carboxylase biotin carboxyl carrier protein: Rsph17025_1455.
  (S)-Methylmalonyl-CoA => (R)-Methylmalonyl-CoA. (R)-Methylmalonyl-CoA <=> (S)-Methylmalonyl-CoA (R02765, EC 5.1.99.1). Catalysed by methylmalonyl-CoA/ethylmalonyl-CoA epimerase: Rsph17025_0368.
  (R)-Methylmalonyl-CoA <=> Succinyl-CoA (R00833, EC 5.4.99.2). Catalysed by methylmalonyl-CoA mutase: Rsph17025_2300.
  L-Malyl-CoA <=> Acetyl-CoA + Glyoxylate (R00473, EC 4.1.3.24). Catalysed by malyl-CoA/(S)-citramalyl-CoA lyase: Rsph17025_2481.
  Propanoyl-CoA => L-erythro-3-Methylmalyl-CoA. Propanoyl-CoA + Glyoxylate <=> L-erythro-3-Methylmalyl-CoA (R00934, EC 4.1.3.24). Catalysed by malyl-CoA/(S)-citramalyl-CoA lyase: Rsph17025_2481.
  L-erythro-3-Methylmalyl-CoA => 2-Methylfumaryl-CoA. L-erythro-3-Methylmalyl-CoA <=> 2-Methylfumaryl-CoA + H2O (R05076, EC 4.2.1.148). Catalysed by 2-methylfumaryl-CoA hydratase: Rsph17025_0085.
  (3S)-Citramalyl-CoA <=> Acetyl-CoA + Pyruvate (R00237, EC 4.1.3.25). Catalysed by malyl-CoA/(S)-citramalyl-CoA lyase: Rsph17025_2481.
  Acetoacetyl-CoA => Acetyl-CoA. 2 Acetyl-CoA <=> CoA + Acetoacetyl-CoA (R00238, EC 2.3.1.9). Catalysed by acetyl-CoA C-acetyltransferase: Rsph17025_0012, Rsph17025_2466, Rsph17025_2295, Rsph17025_3940.
  Formate + Tetrahydrofolate => 10-Formyltetrahydrofolate. Tetrahydrofolate + Formate + ATP <=> ADP + Orthophosphate + 10-Formyltetrahydrofolate (R00943, EC 6.3.4.3). Catalysed by formate--tetrahydrofolate ligase: Rsph17025_0569.
  10-Formyltetrahydrofolate => 5,10-Methenyltetrahydrofolate. 5,10-Methenyltetrahydrofolate + H2O <=> 10-Formyltetrahydrofolate + H+ (R01655, EC 3.5.4.9). Catalysed by methylenetetrahydrofolate dehydrogenase (NADP+) / methenyltetrahydrofolate cyclohydrolase: Rsph17025_0571.
  5,10-Methenyltetrahydrofolate => 5,10-Methylenetetrahydrofolate. 5,10-Methylenetetrahydrofolate + NADP+ <=> 5,10-Methenyltetrahydrofolate + NADPH (R01220, EC 1.5.1.5). Catalysed by methylenetetrahydrofolate dehydrogenase (NADP+) / methenyltetrahydrofolate cyclohydrolase: Rsph17025_0571.
  5,10-Methylenetetrahydrofolate => 5-Methyltetrahydrofolate. 5-Methyltetrahydrofolate + NAD+ <=> 5,10-Methylenetetrahydrofolate + NADH + H+ (R07168, EC 1.5.1.54). Catalysed by methylenetetrahydrofolate reductase (NADH): Rsph17025_2321, Rsph17025_1029.
  Fumarate <=> Succinate. Fumarate + Coenzyme M + Coenzyme B <=> Succinate + Coenzyme M 7-mercaptoheptanoylthreonine-phosphate heterodisulfide (R10660, EC 1.3.4.1). Catalysed by fumarate reductase (CoM/CoB) subunit A: Rsph17025_1547.
  Acetate => Acetyl-CoA. ATP + Acetate + CoA <=> AMP + Diphosphate + Acetyl-CoA (R00235, EC 6.2.1.1). Catalysed by acetyl-CoA synthetase: Rsph17025_0782, Rsph17025_0510.

The pathway described above: Carbon fixation pathways in prokaryotes - Cereibacter sphaeroides ATCC 17025
KEGG pathway rsq00720
Class: Metabolism > Energy metabolism

Carbon fixation is an important pathway for autotrophs living in various environments. Plants and cyanobacteria fix CO2 as organic compounds using solar energy mainly by the reductive pentose phosphate cycle (also called Calvin cycle, Calvin-Benson cycle, or Calvin-Benson-Bassham cycle). There are, at least, five additional carbon fixation pathways known to exist in autotrophic bacteria and archaea, which differ in reducing compounds, energy source, and oxygen sensitivity of enzymes. (i) The reductive citric acid cycle (Arnon-Buchanan cycle) is found in microaerophiles and anaerobes, such as green sulfur bacteria. In one complete turn of this cycle, four molecules of CO2 are fixed by the enzymes that are sensitive to oxygen, resulting in the production of one molecule of oxaloacetate, which is itself an intermediate of the cycle. (ii) The reductive acetyl-CoA pathway (Wood-Ljungdahl pathway) is found in strictly anaerobic bacteria and archaea (Proteobacteria, Planctomycetes, Spirochaetes, and Euryarchaeota), some of which are methane-forming. A bifunctional enzyme, carbon monoxide dehydrogenase/acetyl-CoA synthase, catalyzes the reactions from CO2 to CO and from CO2 to a methyl group, and then to generate acetyl-CoA. (iii) The 3-hydroxypropionate bicycle is found in some green non-sulphur bacteria of the family Chloroflexaceae. In one complete turn of this bicycle, three molecules of bicarbonate are converted into one molecule of pyruvate. In addition, this bicycle provides the secondary benefit of useful intermediates for biosynthesis: acetyl-CoA, glyoxylate, and succinyl-CoA. (iv) The hydroxypropionate-hydroxybutyrate cycle is found in aerobic Crenarchaeota, Acidianus, Metallosphaera, and Sulfolobales. Some of the intermediates and the carboxylation reactions are the same as in the 3-hydroxypropionate bicycle. One complete turn of this cycle generates two molecules of acetyl-CoA, one of which is reutilized in the the cycle and the other is removed for cell material biosynthesis. (v) The dicarboxylate-hydroxybutyrate cycle was named after its intermediates: succinate (a kind of dicarboxylate) and hydroxybutyrate. This cycle has been found only in Ignicoccus hospitals, a strictly anaerobic hyperthermophilic archaea. Recent genome study suggests that this cycle may exist in Desulfurococcales (to which Ignicoccus belongs) and Thermoproteales (a taxon close to the origin of archaea). The first half of the cycle, from acetyl-CoA to succinate-CoA, corresponds to the reductive citric acid cycle and the latter half of the cycle, from succinate-CoA to two molecules of acetyl-CoA, corresponds to the hydroxypropionate-hydroxybutyrate cycle.

## Modules complete in this genome
  Phosphate acetyltransferase-acetate kinase pathway, acetyl-CoA => acetate (M00579)
